AGORA2 Prevotella histicola JCM 15637 DNF00424: Valine, leucine, and isoleucine metabolism
Organism: Prevotella histicola JCM 15637 DNF00424
21 reactions and 9 genes.
Reactions are grouped by the subsystem they have in other AGORA2 strains.

reaction | equation | compartment | EC | gene rule | PMID
(R)-2,3-Dihydroxy-3-methylpentanoate:NADP+ oxidoreductase | (R)-2,3-Dihydroxy-3-methylpentanoate + NADP+ ⇌ (R)-3-Hydroxy-3-methyl-2-oxopentanoate + H+ + NADPH | cytoplasm | 1.1.1.86 | JCM15637_RS02760 | -
(S)-2-Aceto-2-hydroxybutanoate isomerase | (S)-2-Aceto-2-hydroxybutanoate ⇌ (R)-3-Hydroxy-3-methyl-2-oxopentanoate | cytoplasm | 1.1.1.86, 5.4.99.3 | JCM15637_RS02760 | -
dihydroxy-acid dehydratase (2,3-dihydroxy-3-methylbutanoate) | (R)-2,3-Dihydroxy-3-methylbutanoate → 3-methyl-2-oxobutanoate + H2O | cytoplasm | 4.2.1.9 | JCM15637_RS02740 | -
3-methyl-2-oxobutanoate synthase | 3-Carboxy-3-hydroxy-4-methylpentanoate + CoA + H+ ⇌ 3-methyl-2-oxobutanoate + Acetyl-CoA + H2O | cytoplasm | 2.3.3.13, 4.1.3.12 | JCM15637_RS00675 | -
Valine Transaminase | 2-Oxoglutarate + L-valine ⇌ 3-methyl-2-oxobutanoate + L-glutamate | cytoplasm | 2.6.1.42, 2.6.1.6 | JCM15637_RS02130 | -
Isoleucine Transaminase | 2-Oxoglutarate + L-isoleucine ⇌ 3-methyl-2-oxopentanoate + L-glutamate | cytoplasm | 2.6.1.42 | JCM15637_RS02130 | -
2-oxoisovalerate dehydrogenase (acylating; 3-methyl-2-oxopentanoate) | 3-methyl-2-oxopentanoate + CoA + NAD+ → 2-methylbutanoyl-CoA(4-) + CO2 + NADH | cytoplasm | 1.2.1.25 | - | -
Leucine Transaminase | 2-Oxoglutarate + L-leucine ⇌ 4-methyl-2-oxopentanoate + L-glutamate | cytoplasm | 2.6.1.42, 2.6.1.6, 2.6.1.67 | JCM15637_RS02130 | -
2-oxoisovalerate dehydrogenase (acylating; 4-methyl-2-oxopentaoate) | 4-methyl-2-oxopentanoate + CoA + NAD+ ⇌ CO2 + Isovaleryl-CoA + NADH | cytoplasm | 1.2.1.25 | - | -
Dihydroxy-acid dehydratase (2,3-dihydroxy-3-methylpentanoate) | (R)-2,3-Dihydroxy-3-methylpentanoate → 3-methyl-2-oxopentanoate + H2O | cytoplasm | 4.2.1.9 | JCM15637_RS02740 | -
3-isopropylmalate dehydrogenase (EC 1.1.1.85) | 3-Carboxy-2-hydroxy-4-methylpentanoate + NAD+ ⇌ 3-Carboxy-4-methyl-2-oxopentanoate + H+ + NADH | cytoplasm | 1.1.1.85 | JCM15637_RS00695 | -
3-isopropylmalate dehydratase | 3-Carboxy-2-hydroxy-4-methylpentanoate ⇌ 2-Isopropylmaleate + H2O | cytoplasm | 4.2.1.33 | JCM15637_RS00685 or JCM15637_RS00680 or (JCM15637_RS00680 and JCM15637_RS00685) | -
2-isopropylmalate hydratase | 2-Isopropylmaleate + H2O ⇌ 3-Carboxy-3-hydroxy-4-methylpentanoate | cytoplasm | 4.2.1.33 | JCM15637_RS00685 or JCM15637_RS00680 or (JCM15637_RS00680 and JCM15637_RS00685) | -
ketol-acid reductoisomerase (2,3-dihydroxy-3-methylbutanoate) | (R)-2,3-Dihydroxy-3-methylbutanoate + NADP+ ⇌ (S)-2-Acetolactate + H+ + NADPH | cytoplasm | 1.1.1.86 | JCM15637_RS02760 | -
2-Acetolactate pyruvate-lyase (carboxylating) | (S)-2-Acetolactate + Thiamine diphosphate ⇌ Hydroxy ethyl Thiamin diphosphate + Pyruvate | cytoplasm | 2.2.1.6 | JCM15637_RS02750 and unknown gene | -
(S)-2-Aceto-2-hydroxybutanoate pyruvate-lyase (carboxylating) | 2-Oxobutanoate + Hydroxy ethyl Thiamin diphosphate ⇌ (S)-2-Aceto-2-hydroxybutanoate + Thiamine diphosphate | cytoplasm | 2.2.1.6 | unknown gene and JCM15637_RS02750 | -
pyruvatethiamin diphosphate acetaldehydetransferase | H+ + Pyruvate + Thiamine diphosphate → CO2 + Hydroxy ethyl Thiamin diphosphate | cytoplasm | 2.2.1.6 | unknown gene and JCM15637_RS02750 | -
(S)-2-Acetolactate isomerase | (S)-2-Acetolactate ⇌ 2-Oxo-3-hydroxyisovalerate | cytoplasm | 5.4.99.3, 1.1.1.86 | JCM15637_RS02760 | -
ketol-acid reductoisomerase (2,3-dihydroxy-3-methylbutanoate) | (R)-2,3-Dihydroxy-3-methylbutanoate + NADP+ ⇌ 2-Oxo-3-hydroxyisovalerate + H+ + NADPH | cytoplasm | 1.1.1.86 | JCM15637_RS02760 | -
Leucine oxidation by gut bacteria | 2 H2O + 3 L-leucine → CO2 + 2 Isocaproate + Isovalerate, 3-Methylbutanoate + 3 Ammonium | cytoplasm | - | - | -
Methylmalonyl Coenzyme A Decarboxylase | H+ + (S)-methylmalonyl-CoA(5-) → CO2 + Propanoyl-CoA | cytoplasm | 4.1.1.9 | JCM15637_RS00745 | -

Genes: JCM15637_RS02760, JCM15637_RS00675, JCM15637_RS02750, JCM15637_RS02740, JCM15637_RS02130, JCM15637_RS00695, JCM15637_RS00685, JCM15637_RS00680, JCM15637_RS00745